One subsystem of AGORA2 Cutibacterium acnes HL110PA1, a genome-scale metabolic model of Cutibacterium acnes HL110PA1, version 2.01: 13 reactions and 20 genes.

1. Amide hydrolase
   Amide + H2O <-> R total + Ammonium  (cytosol)
   Genes: WP_002526432.1

2. cyclic 2,3-diphosphoglycerate synthase
   2,3-bisphosphonato-D-glycerate(5-) + ATP + H+ <-> ADP + Cyclic 2,3-bisphospho-D-glycerate + phosphate  (cytosol)
   Genes: HMPREF9575_RS06215 or WP_002518734.1

3. D-Glyceraldehyde 3-phosphate phosphatase
   L-arginine + Glyceraldehyde 3-phosphate <-> H+ + L-N2-(2-Carboxyethyl)arginine + phosphate  (cytosol)
   Genes: WP_002517919.1 or HMPREF9575_RS03195

4. Carboxylic Acid Dissociation, EC 4.2.1.1
   CO2 + H2O <-> H+ + Bicarbonate  (cytosol)
   Genes: WP_002526105.1 or WP_002518311.1
   MetaNetX MNXR2856

5. Peptidylproline Cis-Trans-Isomerase, EC 5.2.1.8
   Peptidylproline-(Omega=0) <-> Peptidylproline-(Omega=180)  (cytosol)
   Genes: WP_002525657.1
   Rhea 16240; KEGG R04273

6. alcohol:NAD+ oxidoreductase
   2-Hydroxymethylnaphthalene + NAD+ <-> 2-Naphthaldehyde + H+ + NADH  (cytosol)
   Genes: WP_002515577.1 or HMPREF9575_RS02450 or HMPREF9575_RS04640 or HMPREF9575_RS08870 or WP_002525929.1 or HMPREF9575_RS07110

7. alcohol:NAD+ oxidoreductase
   1-Hydroxymethylnaphthalene + NAD+ <-> 1-Naphthaldehyde + H+ + NADH  (cytosol)
   Genes: WP_002515577.1 or HMPREF9575_RS02450 or HMPREF9575_RS04640 or HMPREF9575_RS08870 or HMPREF9575_RS07110 or WP_002525929.1

8. NAD+:peptide-diphthamide N-(ADP-D-ribosyl)transferase
   NAD+ + Peptide diphthamide <-> H+ + Nicotinamide + Peptide N-(ADP-D-ribosyl)diphthamide  (cytosol)
   Genes: WP_002516498.1 or HMPREF9575_RS03845

9. primary_alcohol:NAD+ oxidoreductase
   Primary alcohol + NAD+ <-> Aldehyde + H+ + NADH  (cytosol)
   Genes: HMPREF9575_RS08870 or WP_002525929.1 or HMPREF9575_RS07110 or HMPREF9575_RS02450 or HMPREF9575_RS04640 or WP_002515577.1

10. [Acetyl-CoA carboxylase] phosphate phosphohydrolase
   [Acetyl-CoA carboxylase] phosphate + H2O <-> [Acetyl-CoA carboxylase] + H+ + phosphate  (cytosol)
   Genes: WP_002514537.1

11. Peroxidase (Multiple Substrates), EC 1.11.1.21, 1.11.1.6, 1.11.1.7
   Hydrogen peroxide + methanol -> formaldehyde + 2 H2O  (cytosol)
   Genes: WP_002526031.1 or HMPREF9575_RS05005
   Rhea 30694; KEGG R00602; MetaNetX MNXR103159

12. Secondary_alcohol:NAD+ oxidoreductase
   Secondary alcohol + NAD+ <-> H+ + Ketone + NADH  (cytosol)
   Genes: WP_002515577.1 or WP_002525929.1 or HMPREF9575_RS07110 or HMPREF9575_RS08870 or HMPREF9575_RS04640 or HMPREF9575_RS02450

13. S-Adenosyl-L-methionine:tRNA-uridine 3-(3-amino-3-carboxypropyl)transferase
   tRNA-Uridine + S-Adenosyl-L-methionine <-> 5-Methylthioadenosine + 5 H+ + tRNA 3-(3-amino-3-carboxypropyl)-uridine  (cytosol)
   Genes: HMPREF9575_RS00885

Genes: WP_002526432.1, HMPREF9575_RS06215, WP_002518734.1, WP_002517919.1, HMPREF9575_RS03195, WP_002526105.1, WP_002518311.1, WP_002525657.1, WP_002515577.1, HMPREF9575_RS02450, HMPREF9575_RS04640, HMPREF9575_RS08870, WP_002525929.1, HMPREF9575_RS07110, WP_002516498.1, HMPREF9575_RS03845, WP_002514537.1, WP_002526031.1, HMPREF9575_RS05005, HMPREF9575_RS00885

Subsystem: Miscellaneous